Cardiolipin Biosynthesis CL(i-15:0/i-17:0/i-19:0/i-22:0) (PW478217)

Organism: Homo sapiens
Category: Metabolic

Description:
Cardiolipin (CL) is an important component of the inner mitochondrial membrane where it constitutes about 20% of the total lipid composition. It is essential for the optimal function of numerous enzymes that are involved in mitochondrial energy metabolism (Wikipedia). Cardiolipin biosynthesis occurs mainly in the mitochondria, but there also exists an alternative synthesis route for CDP-diacylglycerol that takes place in the endoplasmic reticulum. This second route may supplement this pathway. All membrane-localized enzymes are coloured dark green in the image. First, dihydroxyacetone phosphate (or glycerone phosphate) from glycolysis is used by the cytosolic enzyme glycerol-3-phosphate dehydrogenase [NAD(+)] to synthesize sn-glycerol 3-phosphate. Second, the mitochondrial outer membrane enzyme glycerol-3-phosphate acyltransferase esterifies an acyl-group to the sn-1 position of sn-glycerol 3-phosphate to form 1-acyl-sn-glycerol 3-phosphate (lysophosphatidic acid or LPA). Third, the enzyme 1-acyl-sn-glycerol-3-phosphate acyltransferase converts LPA into phosphatidic acid (PA or 1,2-diacyl-sn-glycerol 3-phosphate) by esterifying an acyl-group to the sn-2 position of the glycerol backbone. PA is then transferred to the inner mitochondrial membrane to continue cardiolipin synthesis. Fourth, magnesium-dependent phosphatidate cytidylyltransferase catalyzes the conversion of PA into CDP-diacylglycerol. Fifth, CDP-diacylglycerol--glycerol-3-phosphate 3-phosphatidyltransferase synthesizes phosphatidylglycerophosphate (PGP). Sixth, phosphatidylglycerophosphatase and protein-tyrosine phosphatase dephosphorylates PGP to form phosphatidylglycerol (PG). Last, cardiolipin synthase catalyzes the synthesis of cardiolipin by transferring a phosphatidyl group from a second CDP-diacylglycerol to PG. It requires a divalent metal cation cofactor.

Proteins:
Glycerol-3-phosphate dehydrogenase [NAD(+)], cytoplasmic (GPD1, P21695); 1-Acyl-sn-glycerol-3-phosphate acyltransferase epsilon (AGPAT5, Q9NUQ2); Phosphatidate cytidylyltransferase 2 (CDS2, O95674); CDP-diacylglycerol--glycerol-3-phosphate 3-phosphatidyltransferase, mitochondrial (PGS1, Q32NB8); Phosphatidylglycerophosphatase and protein-tyrosine phosphatase 1 (PTPMT1, Q8WUK0); Cardiolipin synthase (CRLS1, Q9UJA2); Glycerol-3-phosphate acyltransferase

Genes in the diagram:
GPAM

Metabolites:
CDP-DG(i-15:0/i-17:0); CDP-DG(i-19:0/i-22:0); Coenzyme A; Cytidine monophosphate; Cytidine triphosphate; Dihydroxyacetone phosphate; Glycerol 3-phosphate; Hydrogen Ion; Isoheptadecanoyl-CoA; Isopentadecanoyl-CoA; LysoPA(i-15:0/0:0); NAD; NADH; PA(i-15:0/i-17:0); PG(16:0/16:0); Phosphate; Pyrophosphate; Water

Reactions among these elements:
1. Dihydroxyacetone phosphate + NADH => Glycerol 3-phosphate + NAD; catalysed by Glycerol-3-phosphate dehydrogenase [NAD(+)], cytoplasmic (GPD1)
2. Isopentadecanoyl-CoA + Glycerol 3-phosphate => Coenzyme A + LysoPA(i-15:0/0:0); catalysed by Glycerol-3-phosphate acyltransferase

References:
PMID 16678169, PMID 21173190, PMID 22409430, PMID 16460752